A KEGG organism pathway
Organism: Bacillus cereus Q1 (Prokaryotes > Bacteria > Bacilli > Bacillus) (part 4 of 8)
The steps and any description are KEGG's general ones. This genome's genes are matched to them by orthology.

Reaction sequence 47:
Step 3: L-Glutamate 5-semialdehyde <=> (S)-1-Pyrroline-5-carboxylate. L-Glutamate 5-semialdehyde <=> (S)-1-Pyrroline-5-carboxylate + H2O (R03314). Non-enzymatic.
Step 4: (S)-1-Pyrroline-5-carboxylate <=> L-Proline. Reaction R01251 (proC), as in step 3 of reaction sequence 44.

Reaction sequence 48:
Step 1: Pyruvate + Thiamin diphosphate => 2-(alpha-Hydroxyethyl)thiamine diphosphate. Pyruvate + Thiamin diphosphate <=> 2-(alpha-Hydroxyethyl)thiamine diphosphate + CO2 (R00014, EC 1.2.4.1, 2.2.1.6). Catalysed by pyruvate dehydrogenase E1 component subunit alpha: pdhA (BCQ_3761); pyruvate dehydrogenase E1 component subunit beta: pdhB (BCQ_3760); acetolactate synthase I/II/III large subunit: ilvB, alsS; acetolactate synthase I/III small subunit: ilvH, BCQ_1852.
Step 2: 2-(alpha-Hydroxyethyl)thiamine diphosphate + Enzyme N6-(lipoyl)lysine <=> [Dihydrolipoyllysine-residue acetyltransferase] S-acetyldihydrolipoyllysine + Thiamin diphosphate (R03270, EC 1.2.4.1). Catalysed by pyruvate dehydrogenase E1 component subunit alpha: pdhA; pyruvate dehydrogenase E1 component subunit beta: pdhB.
Step 3: [Dihydrolipoyllysine-residue acetyltransferase] S-acetyldihydrolipoyllysine => Acetyl-CoA + Enzyme N6-(dihydrolipoyl)lysine. Acetyl-CoA + Enzyme N6-(dihydrolipoyl)lysine <=> CoA + [Dihydrolipoyllysine-residue acetyltransferase] S-acetyldihydrolipoyllysine (R02569, EC 2.3.1.12). Catalysed by pyruvate dehydrogenase E2 component (dihydrolipoyllysine-residue acetyltransferase): acoC (BCQ_2615), pdhC (BCQ_3759).
  Alternative to steps 1-3: Pyruvate <=> Acetyl-CoA. Pyruvate + CoA + NAD+ <=> Acetyl-CoA + CO2 + NADH + H+ (R00209, EC 1.2.1.104). Catalysed by pyruvate dehydrogenase E1 component subunit alpha: pdhA; pyruvate dehydrogenase E1 component subunit beta: pdhB; dihydrolipoyl dehydrogenase: acoL, pdhD, bfmbC; pyruvate dehydrogenase E2 component (dihydrolipoyllysine-residue acetyltransferase): acoC, pdhC. Alternatively: 2 Reduced ferredoxin + Acetyl-CoA + CO2 + 2 H+ <=> 2 Oxidized ferredoxin + Pyruvate + CoA (R01196, EC 1.2.7.11). Catalysed by 2-oxoglutarate/2-oxoacid ferredoxin oxidoreductase subunit alpha: BCQ_3560; 2-oxoglutarate/2-oxoacid ferredoxin oxidoreductase subunit beta: porB.
Step 4: Enzyme N6-(dihydrolipoyl)lysine <=> Enzyme N6-(lipoyl)lysine. Reaction R07618 (acoL, pdhD, bfmbC), as in step 6 of reaction sequence 2.

Reaction sequence 49:
Step 1: Phosphatidate <=> CDP-diacylglycerol. CTP + Phosphatidate <=> Diphosphate + CDP-diacylglycerol (R01799, EC 2.7.7.41). Catalysed by phosphatidate cytidylyltransferase: cdsA (BCQ_3607).
Step 2: CDP-diacylglycerol <=> Phosphatidylserine. CDP-diacylglycerol + L-Serine <=> CMP + Phosphatidylserine (R01800, EC 2.7.8.8). Catalysed by CDP-diacylglycerol---serine O-phosphatidyltransferase: pssA (BCQ_1039), pssA (BCQ_1489).
Step 3: Phosphatidylserine <=> Phosphatidylethanolamine. Phosphatidylserine <=> Phosphatidylethanolamine + CO2 (R02055, EC 4.1.1.65). Catalysed by phosphatidylserine decarboxylase: psd (BCQ_4124).

Reaction sequence 50:
Step 1: Carbamoyl phosphate + L-Ornithine <=> L-Citrulline. Carbamoyl phosphate + L-Ornithine <=> Orthophosphate + L-Citrulline (R01398, EC 2.1.3.3). Catalysed by ornithine carbamoyltransferase: argF (BCQ_3918).
Step 2: L-Citrulline + L-Aspartate <=> N-(L-Arginino)succinate. ATP + L-Citrulline + L-Aspartate <=> AMP + Diphosphate + N-(L-Arginino)succinate (R01954, EC 6.3.4.5). Catalysed by argininosuccinate synthase: argG (BCQ_4445).
Step 3: N-(L-Arginino)succinate <=> L-Arginine + Fumarate. N-(L-Arginino)succinate <=> Fumarate + L-Arginine (R01086, EC 4.3.2.1). Catalysed by argininosuccinate lyase: argH (BCQ_3343), argH (BCQ_4444).

Reaction sequence 51:
Step 1: Octanoyl-[acp] <=> [Glycine cleavage system H]-N6-octanoyl-L-lysine. Octanoyl-[acp] + Glycine cleavage system H <=> [Glycine cleavage system H]-N6-octanoyl-L-lysine + Acyl-carrier protein (R12428, EC 2.3.1.181). Catalysed by lipoyl(octanoyl) transferase: lplA (BCQ_3995).
Step 2: [Glycine cleavage system H]-N6-octanoyl-L-lysine <=> Dihydrolipoylprotein. [Glycine cleavage system H]-N6-octanoyl-L-lysine + [Fe-S] cluster scaffold protein carrying a [4Fe-4S]2+ cluster + 2 S-Adenosyl-L-methionine + 2 Reduced [2Fe-2S] ferredoxin + 8 H+ <=> Dihydrolipoylprotein + [Fe-S] cluster scaffold protein + 2 Hydrogen sulfide + 4 Fe2+ + 2 L-Methionine + 2 5'-Deoxyadenosine + 2 Oxidized [2Fe-2S] ferredoxin (R12424, EC 2.8.1.8). Catalysed by lipoyl synthase: lipA (BCQ_4790).
Step 3: Dihydrolipoylprotein <=> Enzyme N6-(dihydrolipoyl)lysine. Dihydrolipoylprotein + Lipoyl-carrier protein E2 <=> Glycine cleavage system H + Enzyme N6-(dihydrolipoyl)lysine (R12432, EC 2.3.1.204). Catalysed by lipoyl-[GcvH]:protein N-lipoyltransferase: lplA (BCQ_5227).

Reaction sequence 52:
Step 1: D-Fructose 6-phosphate <=> D-Mannose 6-phosphate. D-Mannose 6-phosphate <=> D-Fructose 6-phosphate (R00772, EC 5.3.1.8). Catalysed by mannose-6-phosphate isomerase: manA (BCQ_5091), manA (BCQ_5105).
Step 2: D-Mannose 6-phosphate <=> D-Mannose 1-phosphate (R01818, EC 5.4.2.8). Catalysed by mannose-1-phosphate guanylyltransferase / phosphomannomutase: BCQ_4052.
Step 3: D-Mannose 1-phosphate <=> GDP-mannose. GTP + D-Mannose 1-phosphate <=> Diphosphate + GDP-mannose (R00885, EC 2.7.7.13). Catalysed by mannose-1-phosphate guanylyltransferase: BCQ_5106; mannose-1-phosphate guanylyltransferase / phosphomannomutase: BCQ_4052.

Reaction sequence 53:
Step 1: L-Serine <=> O-Acetyl-L-serine. L-Serine + Acetyl-CoA <=> O-Acetyl-L-serine + CoA (R00586, EC 2.3.1.30). Catalysed by serine O-acetyltransferase: cysE (BCQ_0102).
Step 2: O-Acetyl-L-serine + Hydrogen sulfide <=> L-Cysteine. O-Acetyl-L-serine + Hydrogen sulfide <=> L-Cysteine + Acetate (R00897, EC 2.5.1.47). Catalysed by cysteine synthase: cysK (BCQ_0077), cysK (BCQ_1840).

Reaction sequence 54:
Step 1: Acetyl-CoA <=> Acetyl phosphate. Acetyl-CoA + Orthophosphate <=> CoA + Acetyl phosphate (R00230, EC 2.3.1.8). Catalysed by phosphate acetyltransferase: pta (BCQ_5228).
Step 2: Acetyl phosphate <=> Acetate. ATP + Acetate <=> ADP + Acetyl phosphate (R00315, EC 2.7.2.1). Catalysed by acetate kinase: ackA (BCQ_4453).

Reaction sequence 55:
Step 1: UDP-N-acetyl-alpha-D-glucosamine <=> UDP-N-acetyl-2-amino-2-deoxy-D-glucuronate. UDP-N-acetyl-alpha-D-glucosamine + 2 NAD+ + H2O <=> UDP-N-acetyl-2-amino-2-deoxy-D-glucuronate + 2 NADH + 2 H+ (R00421, EC 1.1.1.136). Catalysed by UDP-N-acetyl-D-glucosamine dehydrogenase: BCQ_0534.
Step 2: UDP-N-acetyl-2-amino-2-deoxy-D-glucuronate <=> UDP-N-acetyl-alpha-D-xylosamine. UDP-N-acetyl-2-amino-2-deoxy-D-glucuronate <=> UDP-N-acetyl-alpha-D-xylosamine + CO2 (R13350, EC 4.1.1.128). Catalysed by UDP-N-acetyl-alpha-D-glucosaminuronate decarboxylase: galE (BCQ_0535).

Reaction sequence 56 (genes listed for only part of it):
Step 1: Palmitoyl-CoA <=> trans-Hexadec-2-enoyl-CoA. Reaction R01279. No gene is listed for this step.
Step 2: trans-Hexadec-2-enoyl-CoA <=> (S)-3-Hydroxyhexadecanoyl-CoA. (S)-3-Hydroxyhexadecanoyl-CoA <=> trans-Hexadec-2-enoyl-CoA + H2O (R04738, EC 4.2.1.17). Catalysed by enoyl-CoA hydratase: phaB (BCQ_4332).
Step 3: (S)-3-Hydroxyhexadecanoyl-CoA <=> 3-Oxopalmitoyl-CoA. (S)-3-Hydroxyhexadecanoyl-CoA + NAD+ <=> 3-Oxopalmitoyl-CoA + NADH + H+ (R04737, EC 1.1.1.35). Catalysed by 3-hydroxyacyl-CoA dehydrogenase: fadB (BCQ_4825).
Step 4: 3-Oxopalmitoyl-CoA <=> Tetradecanoyl-CoA + Acetyl-CoA. Tetradecanoyl-CoA + Acetyl-CoA <=> CoA + 3-Oxopalmitoyl-CoA (R03991, EC 2.3.1.16). Catalysed by acetyl-CoA acyltransferase: acaB (BCQ_4824).
Step 5: Tetradecanoyl-CoA <=> trans-Tetradec-2-enoyl-CoA. Reaction R03990. No gene is listed for this step.
Step 6: trans-Tetradec-2-enoyl-CoA <=> (S)-3-Hydroxytetradecanoyl-CoA. (S)-3-Hydroxytetradecanoyl-CoA <=> trans-Tetradec-2-enoyl-CoA + H2O (R04740, EC 4.2.1.17). Catalysed by enoyl-CoA hydratase: phaB.
Step 7: (S)-3-Hydroxytetradecanoyl-CoA <=> 3-Oxotetradecanoyl-CoA. (S)-3-Hydroxytetradecanoyl-CoA + NAD+ <=> 3-Oxotetradecanoyl-CoA + NADH (R04739, EC 1.1.1.35). Catalysed by 3-hydroxyacyl-CoA dehydrogenase: fadB.
Step 8: 3-Oxotetradecanoyl-CoA <=> Lauroyl-CoA + Acetyl-CoA. Lauroyl-CoA + Acetyl-CoA <=> CoA + 3-Oxotetradecanoyl-CoA (R03858, EC 2.3.1.16). Catalysed by acetyl-CoA acyltransferase: acaB.
Step 9: Lauroyl-CoA <=> 2-trans-Dodecenoyl-CoA. Reaction R03857. No gene is listed for this step.
Step 10: 2-trans-Dodecenoyl-CoA <=> (S)-3-Hydroxydodecanoyl-CoA. (S)-3-Hydroxydodecanoyl-CoA <=> 2-trans-Dodecenoyl-CoA + H2O (R04170, EC 4.2.1.17). Catalysed by enoyl-CoA hydratase: phaB.
Step 11: (S)-3-Hydroxydodecanoyl-CoA <=> 3-Oxododecanoyl-CoA. (S)-3-Hydroxydodecanoyl-CoA + NAD+ <=> 3-Oxododecanoyl-CoA + NADH + H+ (R04741, EC 1.1.1.35). Catalysed by 3-hydroxyacyl-CoA dehydrogenase: fadB.
Step 12: 3-Oxododecanoyl-CoA <=> Decanoyl-CoA + Acetyl-CoA. Decanoyl-CoA + Acetyl-CoA <=> CoA + 3-Oxododecanoyl-CoA (R04742, EC 2.3.1.16). Catalysed by acetyl-CoA acyltransferase: acaB.
Step 13: Decanoyl-CoA <=> trans-Dec-2-enoyl-CoA. Reaction R04754. No gene is listed for this step.
Step 14: trans-Dec-2-enoyl-CoA <=> (S)-Hydroxydecanoyl-CoA. (S)-Hydroxydecanoyl-CoA <=> trans-Dec-2-enoyl-CoA + H2O (R04744, EC 4.2.1.17). Catalysed by enoyl-CoA hydratase: phaB.
Step 15: (S)-Hydroxydecanoyl-CoA <=> 3-Oxodecanoyl-CoA. (S)-Hydroxydecanoyl-CoA + NAD+ <=> 3-Oxodecanoyl-CoA + NADH + H+ (R04743, EC 1.1.1.35). Catalysed by 3-hydroxyacyl-CoA dehydrogenase: fadB.
Step 16: 3-Oxodecanoyl-CoA <=> Octanoyl-CoA + Acetyl-CoA. Octanoyl-CoA + Acetyl-CoA <=> CoA + 3-Oxodecanoyl-CoA (R03778, EC 2.3.1.16). Catalysed by acetyl-CoA acyltransferase: acaB.
Step 17: Octanoyl-CoA <=> trans-Oct-2-enoyl-CoA. Reaction R03777. No gene is listed for this step.
Step 18: trans-Oct-2-enoyl-CoA <=> (S)-3-Hydroxyoctanoyl-CoA. (S)-3-Hydroxyoctanoyl-CoA <=> trans-Oct-2-enoyl-CoA + H2O (R04746, EC 4.2.1.17). Catalysed by enoyl-CoA hydratase: phaB.
Step 19: (S)-3-Hydroxyoctanoyl-CoA <=> 3-Oxooctanoyl-CoA. (S)-3-Hydroxyoctanoyl-CoA + NAD+ <=> 3-Oxooctanoyl-CoA + NADH + H+ (R04745, EC 1.1.1.35). Catalysed by 3-hydroxyacyl-CoA dehydrogenase: fadB.
Step 20: 3-Oxooctanoyl-CoA <=> Hexanoyl-CoA + Acetyl-CoA. Hexanoyl-CoA + Acetyl-CoA <=> CoA + 3-Oxooctanoyl-CoA (R04747, EC 2.3.1.16). Catalysed by acetyl-CoA acyltransferase: acaB.
Step 21: Hexanoyl-CoA <=> trans-Hex-2-enoyl-CoA. Hexanoyl-CoA + FAD <=> trans-Hex-2-enoyl-CoA + FADH2 (R04751, EC 1.3.8.1). Catalysed by butyryl-CoA dehydrogenase: BCQ_5182.
Step 22: trans-Hex-2-enoyl-CoA <=> (S)-Hydroxyhexanoyl-CoA. Reaction R04749. No gene is listed for this step.
Step 23: (S)-Hydroxyhexanoyl-CoA <=> 3-Oxohexanoyl-CoA. (S)-Hydroxyhexanoyl-CoA + NAD+ <=> 3-Oxohexanoyl-CoA + NADH + H+ (R04748, EC 1.1.1.35). Catalysed by 3-hydroxyacyl-CoA dehydrogenase: fadB.
Step 24: 3-Oxohexanoyl-CoA <=> Butanoyl-CoA + Acetyl-CoA. Acetyl-CoA + Butanoyl-CoA <=> CoA + 3-Oxohexanoyl-CoA (R01177, EC 2.3.1.16, 2.3.1.9). Catalysed by acetyl-CoA C-acetyltransferase: BCQ_3424, thl (BCQ_3813), atoB (BCQ_5185); acetyl-CoA acyltransferase: acaB.
Step 25: Butanoyl-CoA <=> Crotonoyl-CoA. Butanoyl-CoA + FAD <=> FADH2 + Crotonoyl-CoA (R01175, EC 1.3.8.1). Catalysed by butyryl-CoA dehydrogenase: BCQ_5182.
Step 26: Crotonoyl-CoA <=> (S)-3-Hydroxybutanoyl-CoA. (S)-3-Hydroxybutanoyl-CoA <=> Crotonoyl-CoA + H2O (R03026, EC 4.2.1.150, 4.2.1.17). Catalysed by short-chain-enoyl-CoA hydratase: crt (BCQ_2429); enoyl-CoA hydratase: phaB.
Step 27: (S)-3-Hydroxybutanoyl-CoA <=> Acetoacetyl-CoA. (S)-3-Hydroxybutanoyl-CoA + NAD+ <=> Acetoacetyl-CoA + NADH + H+ (R01975, EC 1.1.1.35). Catalysed by 3-hydroxyacyl-CoA dehydrogenase: fadB.
Step 28: Acetoacetyl-CoA <=> Acetyl-CoA. 2 Acetyl-CoA <=> CoA + Acetoacetyl-CoA (R00238, EC 2.3.1.16, 2.3.1.9). Catalysed by acetyl-CoA C-acetyltransferase: BCQ_3424, thl, atoB; acetyl-CoA acyltransferase: acaB.

Reaction sequence 57:
Step 1: L-Glutamate <=> L-Glutamyl-tRNA(Glu). tRNA(Glu) + L-Glutamate + ATP <=> L-Glutamyl-tRNA(Glu) + Diphosphate + AMP (R05578, EC 6.1.1.24). Catalysed by nondiscriminating glutamyl-tRNA synthetase: gltX (BCQ_0101).
Step 2: L-Glutamyl-tRNA(Glu) <=> (S)-4-Amino-5-oxopentanoate. Reaction R04109 (hemA), as in step 1 of reaction sequence 17.
Step 3: (S)-4-Amino-5-oxopentanoate <=> 5-Aminolevulinate. Reaction R02272 (hemL), as in step 2 of reaction sequence 17.
Step 4: 5-Aminolevulinate <=> Porphobilinogen. Reaction R00036 (hemB), as in step 3 of reaction sequence 17.
Step 5: Porphobilinogen <=> Hydroxymethylbilane. Reaction R00084 (hemC), as in step 4 of reaction sequence 17.
Step 6: Hydroxymethylbilane <=> Uroporphyrinogen III. Reaction R03165 (hemD, BCQ_2119), as in step 5 of reaction sequence 17.
Step 7: Uroporphyrinogen III <=> Coproporphyrinogen III. Reaction R03197 (hemE), as in step 6 of reaction sequence 17.
Step 8: Coproporphyrinogen III <=> Protoporphyrinogen IX. Coproporphyrinogen III + 2 S-Adenosyl-L-methionine <=> Protoporphyrinogen IX + 2 CO2 + 2 L-Methionine + 2 5'-Deoxyadenosine (R06895, EC 1.3.98.3). Catalysed by oxygen-independent coproporphyrinogen III oxidase: hemN (BCQ_0962), hemN (BCQ_4103).
Step 9: Protoporphyrinogen IX <=> Protoporphyrin. Protoporphyrinogen IX + 3 Oxygen <=> Protoporphyrin + 3 Hydrogen peroxide (R03222, EC 1.3.3.4). Catalysed by protoporphyrinogen/coproporphyrinogen III oxidase: hemY.
Step 10: Protoporphyrin <=> Heme. Protoporphyrin + Fe2+ <=> Heme + 2 H+ (R00310, EC 4.98.1.1). Catalysed by protoporphyrin/coproporphyrin ferrochelatase: hemH, hemH-2.

Reaction sequence 58 (genes listed for only part of it):
Step 1: L-Aspartate <=> 4-Phospho-L-aspartate. Reaction R00480 (dapG), as in step 1 of reaction sequence 10.
Step 2: 4-Phospho-L-aspartate <=> L-Aspartate 4-semialdehyde. Reaction R02291 (asd), as in step 2 of reaction sequence 10.
Step 3: L-Aspartate 4-semialdehyde <=> (2S,4S)-4-Hydroxy-2,3,4,5-tetrahydrodipicolinate. Reaction R10147 (dapA), as in step 3 of reaction sequence 10.
Step 4: (2S,4S)-4-Hydroxy-2,3,4,5-tetrahydrodipicolinate <=> 2,3,4,5-Tetrahydrodipicolinate. Reaction R04198 (dapB), as in step 4 of reaction sequence 10. Alternatively: Reaction R04199 (dapB), as in step 4 of reaction sequence 10.
Step 5: 2,3,4,5-Tetrahydrodipicolinate <=> N-Succinyl-2-L-amino-6-oxoheptanedioate. Reaction R04365. No gene is listed for this step.
Step 6: N-Succinyl-2-L-amino-6-oxoheptanedioate <=> N-Succinyl-LL-2,6-diaminoheptanedioate. N-Succinyl-LL-2,6-diaminoheptanedioate + 2-Oxoglutarate <=> N-Succinyl-2-L-amino-6-oxoheptanedioate + L-Glutamate (R04475, EC 2.6.1.17). Catalysed by acetylornithine/N-succinyldiaminopimelate aminotransferase: argD.
Step 7: N-Succinyl-LL-2,6-diaminoheptanedioate <=> LL-2,6-Diaminoheptanedioate. N-Succinyl-LL-2,6-diaminoheptanedioate + H2O <=> Succinate + LL-2,6-Diaminoheptanedioate (R02734, EC 3.5.1.18). Catalysed by succinyl-diaminopimelate desuccinylase: argE (BCQ_0394), BCQ_4517.
Step 8: LL-2,6-Diaminoheptanedioate <=> meso-2,6-Diaminoheptanedioate. Reaction R02735 (dapF), as in step 8 of reaction sequence 10.
Step 9: meso-2,6-Diaminoheptanedioate <=> L-Lysine. Reaction R00451 (lysA), as in step 9 of reaction sequence 10.

Reaction sequence 59 (genes listed for only part of it):
Step 1: Sulfur-carrier protein <=> Adenylyl-[sulfur-carrier protein]. Sulfur-carrier protein + ATP <=> Adenylyl-[sulfur-carrier protein] + Diphosphate (R07459, EC 2.7.7.73). Catalysed by sulfur carrier protein ThiS adenylyltransferase: thiF (BCQ_0824).
Step 2: Adenylyl-[sulfur-carrier protein] <=> Thiocarboxy-[sulfur-carrier protein]. [Enzyme]-S-sulfanylcysteine + Adenylyl-[sulfur-carrier protein] + Reduced acceptor <=> AMP + Thiocarboxy-[sulfur-carrier protein] + [Enzyme]-cysteine + Acceptor (R07461, EC 2.8.1.4). Catalysed by tRNA uracil 4-sulfurtransferase: thiI (BCQ_4463).
Step 3: New starting compound: Glycine <=> Iminoglycine. Glycine + Oxygen <=> Iminoglycine + Hydrogen peroxide (R07463, EC 1.4.3.19). Catalysed by glycine oxidase: goxB (BCQ_0821).
Step 4: 1-Deoxy-D-xylulose 5-phosphate + Iminoglycine + Thiocarboxy-[sulfur-carrier protein] <=> 2-[(2R,5Z)-2-Carboxy-4-methylthiazol-5(2H)-ylidene]ethyl phosphate. 1-Deoxy-D-xylulose 5-phosphate + Iminoglycine + Thiocarboxy-[sulfur-carrier protein] <=> 2-[(2R,5Z)-2-Carboxy-4-methylthiazol-5(2H)-ylidene]ethyl phosphate + Sulfur-carrier protein + 2 H2O (R10247, EC 2.8.1.10). Catalysed by thiazole synthase: thiG (BCQ_0823).
Step 5: 2-[(2R,5Z)-2-Carboxy-4-methylthiazol-5(2H)-ylidene]ethyl phosphate <=> 2-(2-Carboxy-4-methylthiazol-5-yl)ethyl phosphate (R09977, EC 5.3.99.10). Catalysed by thiazole tautomerase (transcriptional regulator TenI): tenI (BCQ_0820).
Step 6: New starting compound: Aminoimidazole ribotide <=> 4-Amino-2-methyl-5-(phosphooxymethyl)pyrimidine. Aminoimidazole ribotide + S-Adenosyl-L-methionine <=> 4-Amino-2-methyl-5-(phosphooxymethyl)pyrimidine + 5'-Deoxyadenosine + L-Methionine + Formate + CO (R03472, EC 4.1.99.17). Catalysed by phosphomethylpyrimidine synthase: thiC (BCQ_5055).
Step 7: 4-Amino-2-methyl-5-(phosphooxymethyl)pyrimidine <=> 4-Amino-5-hydroxymethyl-2-methylpyrimidine diphosphate. Reaction R04509 (thiD), as in step 3 of reaction sequence 45.
Step 8: 4-Amino-5-hydroxymethyl-2-methylpyrimidine diphosphate + 2-(2-Carboxy-4-methylthiazol-5-yl)ethyl phosphate <=> Thiamin monophosphate. 4-Amino-5-hydroxymethyl-2-methylpyrimidine diphosphate + 2-(2-Carboxy-4-methylthiazol-5-yl)ethyl phosphate <=> Thiamin monophosphate + Diphosphate + CO2 (R10712, EC 2.5.1.3). Catalysed by thiamine-phosphate pyrophosphorylase: thiE.
Step 9: Thiamin monophosphate <=> Thiamin diphosphate. Reaction R00617. No gene is listed for this step.

Reaction sequence 60:
Step 1: L-Glutamine <=> Carbamoyl phosphate. 2 ATP + L-Glutamine + HCO3- + H2O <=> 2 ADP + Orthophosphate + L-Glutamate + Carbamoyl phosphate (R00575, EC 6.3.5.5). Catalysed by carbamoyl-phosphate synthase large subunit: carB (BCQ_3672); carbamoyl-phosphate synthase small subunit: carA (BCQ_3673).
Step 2: Carbamoyl phosphate <=> N-Carbamoyl-L-aspartate. Carbamoyl phosphate + L-Aspartate <=> Orthophosphate + N-Carbamoyl-L-aspartate (R01397, EC 2.1.3.2). Catalysed by aspartate carbamoyltransferase catalytic subunit: pyrB (BCQ_3675).
Step 3: N-Carbamoyl-L-aspartate <=> (S)-Dihydroorotate. (S)-Dihydroorotate + H2O <=> N-Carbamoyl-L-aspartate (R01993, EC 3.5.2.3). Catalysed by dihydroorotase: pyrC (BCQ_3674), adenine deaminase (BCQ_4664).
Step 4: (S)-Dihydroorotate <=> Orotate. (S)-Dihydroorotate + NAD+ <=> Orotate + H+ + NADH (R01869, EC 1.3.1.14). Catalysed by dihydroorotate dehydrogenase electron transfer subunit: pyrK (BCQ_3671); dihydroorotate dehydrogenase (NAD+) catalytic subunit: pyrD (BCQ_3670).
Step 5: Orotate + 5-Phospho-alpha-D-ribose 1-diphosphate <=> Orotidine 5'-phosphate. Orotidine 5'-phosphate + Diphosphate <=> Orotate + 5-Phospho-alpha-D-ribose 1-diphosphate (R01870, EC 2.4.2.10). Catalysed by orotate phosphoribosyltransferase: pyrE (BCQ_0687), pyrE (BCQ_3668).
Step 6: Orotidine 5'-phosphate <=> UMP. Orotidine 5'-phosphate <=> UMP + CO2 (R00965, EC 4.1.1.23). Catalysed by orotidine-5'-phosphate decarboxylase: pyrF (BCQ_3669).

Reaction sequence 61 (genes listed for only part of it):
Step 1: L-Leucine <=> 4-Methyl-2-oxopentanoate. L-Leucine + 2-Oxoglutarate <=> 4-Methyl-2-oxopentanoate + L-Glutamate (R01090, EC 2.6.1.42). Catalysed by branched-chain amino acid aminotransferase: ilvE.
Step 2: 4-Methyl-2-oxopentanoate + Enzyme N6-(lipoyl)lysine => [Dihydrolipoyllysine-residue (2-methylpropanoyl)transferase] S-(3-methylbutanoyl)dihydrolipoyllysine. 4-Methyl-2-oxopentanoate + Thiamin diphosphate <=> 3-Methyl-1-hydroxybutyl-ThPP + CO2 (R07601, EC 1.2.4.4). Catalysed by 2-oxoisovalerate dehydrogenase E1 component subunit alpha: bfmbAa (BCQ_3949); 2-oxoisovalerate dehydrogenase E1 component subunit beta: bfmbAb (BCQ_3948). Then: 3-Methyl-1-hydroxybutyl-ThPP + Enzyme N6-(lipoyl)lysine <=> [Dihydrolipoyllysine-residue (2-methylpropanoyl)transferase] S-(3-methylbutanoyl)dihydrolipoyllysine + Thiamin diphosphate (R07602, EC 1.2.4.4). Catalysed by 2-oxoisovalerate dehydrogenase E1 component subunit alpha: bfmbAa; 2-oxoisovalerate dehydrogenase E1 component subunit beta: bfmbAb.
Step 3: [Dihydrolipoyllysine-residue (2-methylpropanoyl)transferase] S-(3-methylbutanoyl)dihydrolipoyllysine <=> 3-Methylbutanoyl-CoA + Enzyme N6-(dihydrolipoyl)lysine. 3-Methylbutanoyl-CoA + Enzyme N6-(dihydrolipoyl)lysine <=> CoA + [Dihydrolipoyllysine-residue (2-methylpropanoyl)transferase] S-(3-methylbutanoyl)dihydrolipoyllysine (R04097, EC 2.3.1.168). Catalysed by 2-oxoisovalerate dehydrogenase E2 component (dihydrolipoyl transacylase): BCQ_3947.
Step 4: Enzyme N6-(dihydrolipoyl)lysine <=> Enzyme N6-(lipoyl)lysine. Reaction R07618 (acoL, pdhD, bfmbC), as in step 6 of reaction sequence 2.
Step 5: From the product of step 3: 3-Methylbutanoyl-CoA <=> 3-Methylcrotonyl-CoA. Reaction R04095. No gene is listed for this step.
Step 6: 3-Methylcrotonyl-CoA <=> 3-Methylglutaconyl-CoA. Reaction R04138. No gene is listed for this step.
Step 7: 3-Methylglutaconyl-CoA <=> (S)-3-Hydroxy-3-methylglutaryl-CoA. Reaction R02085. No gene is listed for this step.
Step 8: (S)-3-Hydroxy-3-methylglutaryl-CoA <=> Acetoacetate. (S)-3-Hydroxy-3-methylglutaryl-CoA <=> Acetyl-CoA + Acetoacetate (R01360, EC 4.1.3.4). Catalysed by hydroxymethylglutaryl-CoA lyase: mvaB (BCQ_2428).

Reaction sequence 62 (genes listed for only part of it):
Step 1: L-Tryptophan <=> L-Formylkynurenine. L-Tryptophan + Oxygen <=> L-Formylkynurenine (R00678, EC 1.13.11.11). Catalysed by tryptophan 2,3-dioxygenase: BCQ_2598.
Step 2: L-Formylkynurenine <=> L-Kynurenine. L-Formylkynurenine + H2O <=> Formate + L-Kynurenine (R01959, EC 3.5.1.9). Catalysed by arylformamidase: BCQ_2599.
Step 3: L-Kynurenine <=> 3-Hydroxy-L-kynurenine. Reaction R01960. No gene is listed for this step.
Step 4: 3-Hydroxy-L-kynurenine <=> 3-Hydroxyanthranilate. 3-Hydroxy-L-kynurenine + H2O <=> 3-Hydroxyanthranilate + L-Alanine (R02668, EC 3.7.1.3). Catalysed by kynureninase: kynU (BCQ_2600).
Step 5: 3-Hydroxyanthranilate <=> 2-Amino-3-carboxymuconate semialdehyde. Reaction R02665. No gene is listed for this step.
Step 6: 2-Amino-3-carboxymuconate semialdehyde <=> Quinolinate. Quinolinate + H2O <=> 2-Amino-3-carboxymuconate semialdehyde (R04293). Non-enzymatic.
Step 7: Quinolinate <=> Nicotinate D-ribonucleotide. Reaction R03348 (nadC), as in step 3 of reaction sequence 30.
Step 8: Nicotinate D-ribonucleotide <=> Deamino-NAD+. Reaction R03005 (nadD), as in step 4 of reaction sequence 30.
Step 9: Deamino-NAD+ <=> NAD+. Reaction R00189 (nadE), as in step 5 of reaction sequence 30.

Reaction sequence 63 (genes listed for only part of it):
Step 1: UDP <=> dUDP. Reaction R02018 (nrdE, nrdF), as in step 7 of reaction sequence 18.
Step 2: dUDP <=> dUTP. Reaction R02331 (ndk), as in step 8 of reaction sequence 18.
Step 3: dUTP <=> dUMP. Reaction R02100. No gene is listed for this step.
Step 4: dUMP <=> dTMP. dUMP + 5,10-Methylenetetrahydrofolate <=> Dihydrofolate + dTMP (R02101, EC 2.1.1.45). Catalysed by thymidylate synthase: thyA (BCQ_2174).
Step 5: dTMP <=> dTDP. ATP + dTMP <=> ADP + dTDP (R02094, EC 2.7.4.9). Catalysed by dTMP kinase: tmk (BCQ_0037).
Step 6: dTDP <=> dTTP. ATP + dTDP <=> ADP + dTTP (R02093, EC 2.7.4.6). Catalysed by nucleoside-diphosphate kinase: ndk.

Reaction sequence 64 (genes listed for only part of it):
Step 1: L-Tyrosine <=> 3-(4-Hydroxyphenyl)pyruvate. L-Tyrosine + 2-Oxoglutarate <=> 3-(4-Hydroxyphenyl)pyruvate + L-Glutamate (R00734, EC 2.6.1.1, 2.6.1.9). Catalysed by aspartate aminotransferase: aspB (BCQ_1614); histidinol-phosphate aminotransferase: hisC-1, hisC. Alternatively: L-Tyrosine + H2O + Oxygen <=> 3-(4-Hydroxyphenyl)pyruvate + Ammonia + Hydrogen peroxide (R00729, EC 1.4.3.2). Catalysed by L-amino-acid oxidase: BCQ_1915, BCQ_2015.
Step 2: 3-(4-Hydroxyphenyl)pyruvate <=> Homogentisate. 3-(4-Hydroxyphenyl)pyruvate + Oxygen <=> Homogentisate + CO2 (R02521, EC 1.13.11.27). Catalysed by 4-hydroxyphenylpyruvate dioxygenase: hppD (BCQ_0256).
Step 3: Homogentisate <=> 4-Maleylacetoacetate. Homogentisate + Oxygen <=> 4-Maleylacetoacetate (R02519, EC 1.13.11.5). Catalysed by homogentisate 1,2-dioxygenase: BCQ_0258.
Step 4: 4-Maleylacetoacetate <=> 4-Fumarylacetoacetate. Reaction R03181. No gene is listed for this step.
Step 5: 4-Fumarylacetoacetate <=> Acetoacetate + Fumarate. Reaction R01364. No gene is listed for this step.

Reaction sequence 65:
Step 1: Sulfate <=> Adenylyl sulfate. ATP + Sulfate <=> Diphosphate + Adenylyl sulfate (R00529, EC 2.7.7.4). Catalysed by sulfate adenylyltransferase: sat (BCQ_1495).
Step 2: Adenylyl sulfate <=> 3'-Phosphoadenylyl sulfate. ATP + Adenylyl sulfate <=> ADP + 3'-Phosphoadenylyl sulfate (R00509, EC 2.7.1.25). Catalysed by adenylylsulfate kinase: cysC (BCQ_1496).
Step 3: 3'-Phosphoadenylyl sulfate <=> Sulfite. Thioredoxin + 3'-Phosphoadenylyl sulfate <=> Thioredoxin disulfide + Sulfite + Adenosine 3',5'-bisphosphate (R02021, EC 1.8.4.8). Catalysed by phosphoadenosine phosphosulfate reductase: cysH (BCQ_1494).
Step 4: Sulfite <=> Hydrogen sulfide. Hydrogen sulfide + 3 NADP+ + 3 H2O <=> Sulfite + 3 NADPH + 3 H+ (R00858, EC 1.8.1.2). Catalysed by sulfite reductase (NADPH) flavoprotein alpha-component: cysJ (BCQ_4569).

Reaction sequence 66:
Step 1: Nitrate <=> Nitrite. Nitrite + Acceptor + H2O <=> Nitrate + Reduced acceptor (R00798, EC 1.7.99.-). Catalysed by nitrate reductase / nitrite oxidoreductase, alpha subunit: narG (BCQ_2102); nitrate reductase / nitrite oxidoreductase, beta subunit: narH (BCQ_2103); nitrate reductase gamma subunit: narI (BCQ_2105).
Step 2: Nitrite <=> Ammonia. Ammonia + 2 H2O + 6 Oxidized ferredoxin <=> Nitrite + 6 Reduced ferredoxin + 6 H+ (R00790, EC 1.7.7.1). Catalysed by ferredoxin-nitrite reductase: nirA (BCQ_1497). Alternatively: Ammonia + 3 NAD+ + 2 H2O <=> Nitrite + 3 NADH + 3 H+ (R00787, EC 1.7.1.4). Catalysed by nitrite reductase [NAD(P)H] small subunit: nasE (BCQ_2120); nitrite reductase [NAD(P)H] large subunit: nirB (BCQ_2121). Alternatively: Ammonia + 3 NADP+ + 2 H2O <=> Nitrite + 3 NADPH + 3 H+ (R00789, EC 1.7.1.4). Catalysed by nitrite reductase [NAD(P)H] small subunit: nasE; nitrite reductase [NAD(P)H] large subunit: nirB.

Reaction sequence 67 (genes listed for only part of it):
Step 1: AMP <=> IMP. Reaction R00181. No gene is listed for this step.
Step 2: IMP <=> Inosine. IMP + H2O <=> Inosine + Orthophosphate (R01126, EC 3.1.3.5). Catalysed by 5'-nucleotidase: BCQ_3891, BCQ_4794; 5'-nucleotidase / UDP-sugar diphosphatase: BCQ_2964.
Step 3: From the substrate of step 1: AMP <=> Adenosine. AMP + H2O <=> Adenosine + Orthophosphate (R00183, EC 3.1.3.5). Catalysed by 5'-nucleotidase: BCQ_3891, BCQ_4794; 5'-nucleotidase / UDP-sugar diphosphatase: BCQ_2964.
Step 4: Adenosine <=> Inosine. Adenosine + H2O <=> Inosine + Ammonia (R01560, EC 3.5.4.4). Catalysed by purine-nucleoside/S-methyl-5'-thioadenosine phosphorylase / adenosine deaminase: BCQ_3687.
Step 5: Inosine <=> Hypoxanthine. Inosine + Orthophosphate <=> Hypoxanthine + alpha-D-Ribose 1-phosphate (R01863, EC 2.4.2.1). Catalysed by purine-nucleoside phosphorylase: deoD (BCQ_3877); purine-nucleoside phosphorylase: deoD (BCQ_1533); purine-nucleoside/S-methyl-5'-thioadenosine phosphorylase / adenosine deaminase: BCQ_3687.
Step 6: Hypoxanthine <=> Xanthine. Reaction R01768 or R01769. No gene is listed for this step.
Step 7: Xanthine <=> Urate. Reaction R02103 or R02107. No gene is listed for this step.

Reaction sequence 68 (genes listed for only part of it):
Step 1: L-Glutamate <=> 4-Aminobutanoate. Reaction R00261. No gene is listed for this step.
Step 2: 4-Aminobutanoate <=> Succinate semialdehyde. 4-Aminobutanoate + 2-Oxoglutarate <=> Succinate semialdehyde + L-Glutamate (R01648, EC 2.6.1.19). Catalysed by 4-aminobutyrate aminotransferase / (S)-3-amino-2-methylpropionate transaminase / 5-aminovalerate transaminase: gabT (BCQ_0376).
Step 3: Succinate semialdehyde <=> Succinate. Succinate semialdehyde + NAD+ + H2O <=> Succinate + NADH + H+ (R00713, EC 1.2.1.16). Catalysed by succinate-semialdehyde dehydrogenase / glutarate-semialdehyde dehydrogenase: gadD (BCQ_0378). Alternatively: Succinate semialdehyde + NADP+ + H2O <=> Succinate + NADPH + H+ (R00714, EC 1.2.1.16, 1.2.1.79). Catalysed by succinate-semialdehyde dehydrogenase / glutarate-semialdehyde dehydrogenase: gadD.

Reaction sequence 69 (genes listed for only part of it):
Step 1: Pyruvate <=> (R)-2-Methylmalate. Reaction R07399. No gene is listed for this step.
Step 2: (R)-2-Methylmalate <=> 2-Methylmaleate. (R)-2-Methylmalate <=> 2-Methylmaleate + H2O (R03896, EC 4.2.1.35). Catalysed by 3-isopropylmalate/(R)-2-methylmalate dehydratase large subunit: leuC; 3-isopropylmalate/(R)-2-methylmalate dehydratase small subunit: leuD.

The pathway described above: Metabolic pathways - Bacillus cereus Q1
KEGG pathway bcq01100
